Organism: Saccharomyces cerevisiae S288C
Source: YMDB

Reactions of these enzymes among the pathway's metabolites:
1. PA(12:0/16:0) + Hydrogen Ion + Cytidine triphosphate => Pyrophosphate + CDP-DG(12:0/16:0); enzyme: Phosphatidate cytidylyltransferase (CDS1), Phosphatidate cytidylyltransferase, mitochondrial (TAM41)
2. CDP-DG(12:0/16:0) + Glycerol 3-phosphate => PGP(16:0/16:0) + Hydrogen Ion + Cytidine monophosphate; enzyme: CDP-diacylglycerol--glycerol-3-phosphate 3-phosphatidyltransferase (PGS1)
3. PGP(16:0/16:0) + water => phosphate + PG(16:0/16:0); enzyme: Phosphatidylglycerophosphatase GEP4, mitochondrial (GEP4)
4. PG(16:0/16:0) + CDP-DG(16:1(9Z)/16:1(9Z)) => Cytidine monophosphate + Hydrogen Ion + CL(12:0/16:0/16:1(9Z)/16:1(9Z)); enzyme: Cardiolipin synthase (CRD1)
5. CL(12:0/16:0/16:1(9Z)/16:1(9Z)) => 1-MLCL(0:0/12:0/16:0/16:1(9Z)); enzyme: Cld1p (N1P9W4)
6. 2-MLCL(12:0/16:0/16:1(9Z)/0:0) => CL(12:0/16:0/16:1(9Z)/16:1(9Z)); enzyme: Taz1p (N1NWI7)

Proteins:
Probable 1-acyl-sn-glycerol-3-phosphate acyltransferase (SLC1, YDL052C, P33333); Glycerol-3-phosphate O-acyltransferase 1 (GPT1, YBL011W, P32784); Glycerol-3-phosphate O-acyltransferase 2 (GPT2, YKR067W, P36148); Lysophospholipid acyltransferase (ALE1, YOR175C, Q08548); CDP-diacylglycerol--glycerol-3-phosphate 3-phosphatidyltransferase (PGS1, YCL004W, P25578); Phosphatidate cytidylyltransferase (CDS1, YBR029C, P38221); Cardiolipin synthase (CRD1, YDL142C, Q07560); Lipase 5 (TGL5, YOR081C, Q12043); Lipase 4 (TGL4, YKR089C, P36165); Phosphatidylglycerophosphatase GEP4, mitochondrial (GEP4, YHR100C, P38812); Taz1p (N1NWI7); Cld1p (N1P9W4); Mitochondrial distribution and morphology protein 35 (MDM35, YKL053C-A, O60200); Mitochondrial distribution and morphology protein 10 (MDM10, YAL010C, P18409); Maintenance of mitochondrial morphology protein 1 (MMM1, YLL006W, P41800); Mitochondrial distribution and morphology protein 34 (MDM34, YGL219C, P53083); Phosphatidate cytidylyltransferase, mitochondrial (TAM41, YGR046W, P53230); Protein UPS1, mitochondrial (UPS1, YLR193C, Q05776); Lysophosphatidic acid:oleoyl-CoA acyltransferase 1 (LOA1, YPR139C, Q06508); Mitochondrial distribution and morphology protein 12 (MDM12, YOL009C, Q92328)

Metabolites:
Coenzyme A; Glycerol 3-phosphate; Pyrophosphate; LPA(16:0/0:0); Cytidine triphosphate; Palmityl-CoA; Dihydroxyacetone phosphate; Cytidine monophosphate; NADPH; NADP; hexadec-2-enoyl-CoA; palmitoyl-CoA; hydron; water; phosphate; PA(12:0/16:0); PA(16:0/16:1(9Z)); CL(12:0/16:0/16:1(9Z)/16:1(9Z)); 1-MLCL(0:0/12:0/16:0/16:1(9Z)); 2-MLCL(12:0/16:0/16:1(9Z)/0:0); CDP-DG(12:0/16:0); CDP-DG(16:1(9Z)/16:1(9Z)); PGP(16:0/16:0); PG(16:0/16:0); Glycerone phosphate

Pathway: Cardiolipin Biosynthesis CL(12:0/16:0/16:1(9Z)/16:1(9Z)) (PW007194)